Cardiolipin Biosynthesis CL(i-12:0/i-22:0/i-19:0/i-17:0) (SMP0054538, PW055446)

Organism: Homo sapiens
Category: Disease

Description:
Cardiolipin (CL) is an important component of the inner mitochondrial membrane where it constitutes about 20% of the total lipid composition. It is essential for the optimal function of numerous enzymes that are involved in mitochondrial energy metabolism. (Wikipedia) Cardiolipin biosynthesis occurs mainly in the mitochondria, but there also exists an alternative synthesis route for CDP-diacylglycerol that takes place in the endoplasmic reticulum. This second route may supplement this pathway. All membrane-localized enzymes are coloured dark green in the image. First, dihydroxyacetone phosphate (or glycerone phosphate) from glycolysis is used by the cytosolic enzyme glycerol-3-phosphate dehydrogenase [NAD(+)] to synthesize sn-glycerol 3-phosphate. Second, the mitochondrial outer membrane enzyme glycerol-3-phosphate acyltransferase esterifies an acyl-group to the sn-1 position of sn-glycerol 3-phosphate to form 1-acyl-sn-glycerol 3-phosphate (lysophosphatidic acid or LPA). Third, the enzyme 1-acyl-sn-glycerol-3-phosphate acyltransferase converts LPA into phosphatidic acid (PA or 1,2-diacyl-sn-glycerol 3-phosphate) by esterifying an acyl-group to the sn-2 position of the glycerol backbone. PA is then transferred to the inner mitochondrial membrane to continue cardiolipin synthesis. Fourth, magnesium-dependent phosphatidate cytidylyltransferase catalyzes the conversion of PA into CDP-diacylglycerol. Fifth, CDP-diacylglycerol--glycerol-3-phosphate 3-phosphatidyltransferase synthesizes phosphatidylglycerophosphate (PGP). Sixth, phosphatidylglycerophosphatase and protein-tyrosine phosphatase dephosphorylates PGP to form phosphatidylglycerol (PG). Last, cardiolipin synthase catalyzes the synthesis of cardiolipin by transferring a phosphatidyl group from a second CDP-diacylglycerol to PG. It requires a divalent metal cation cofactor. Newly synthesized cardiolipins undergo remodeling, a process carried out by the enzyme tafazzin. A mutated tafazzin gene disrupts this post-synthetic remodeling and causes Barth syndrome (BTHS), an X-linked human disease (PMID: 16973164). BTHS patients seem to lack acyl specificity and consequently, many potential cardiolipin species can exist (PMID: 16226238).

Steps:
1. NADH + Dihydroxyacetone phosphate + Hydrogen Ion => NAD + Glycerol 3-phosphate; enzyme: Glycerol-3-phosphate dehydrogenase [NAD(+)], cytoplasmic (GPD1)
2. Isododecanoyl-CoA + Glycerol 3-phosphate => Coenzyme A + LPA(i-12:0/0:0); enzyme: Glycerol-3-phosphate acyltransferase 1, mitochondrial (GPAM)
3. LPA(i-12:0/0:0) + Isodocosanoyl-CoA => Coenzyme A + PA(i-12:0/i-22:0); enzyme: 1-acyl-sn-glycerol-3-phosphate acyltransferase epsilon (AGPAT5)
4. PA(i-12:0/i-22:0) + Cytidine triphosphate => CDP-DG(i-12:0/i-22:0) + Pyrophosphate; enzyme: Phosphatidate cytidylyltransferase 2 (CDS2); EC 2.7.7.41
5. CDP-DG(i-12:0/i-22:0) + Glycerol 3-phosphate => Cytidine monophosphate + PGP(i-12:0/i-22:0); enzyme: CDP-diacylglycerol--glycerol-3-phosphate 3-phosphatidyltransferase, mitochondrial (PGS1); EC 2.7.8.5
6. Water + PGP(i-12:0/i-22:0) => PG(i-12:0/i-22:0) + Phosphate; enzyme: Phosphatidylglycerophosphatase and protein-tyrosine phosphatase 1 (PTPMT1)
7. PG(i-12:0/i-22:0) + CDP-DG(i-19:0/i-17:0) => Cytidine monophosphate + CL(i-12:0/i-22:0/i-19:0/i-17:0); enzyme: Cardiolipin synthase (CRLS1)

Linked pathways:
Glycolysis via Dihydroxyacetone phosphate

Proteins:
Phosphatidate cytidylyltransferase 2 (CDS2, O95674); Cardiolipin synthase (CRLS1, Q9UJA2); CDP-diacylglycerol--glycerol-3-phosphate 3-phosphatidyltransferase, mitochondrial (PGS1, Q32NB8); Glycerol-3-phosphate acyltransferase 1, mitochondrial (GPAM, Q9HCL2); Glycerol-3-phosphate dehydrogenase [NAD(+)], cytoplasmic (GPD1, P21695); Phosphatidylglycerophosphatase and protein-tyrosine phosphatase 1 (PTPMT1, Q8WUK0); 1-acyl-sn-glycerol-3-phosphate acyltransferase epsilon (AGPAT5, Q9NUQ2)

Metabolites:
CDP-DG(i-12:0/i-22:0); CDP-DG(i-19:0/i-17:0); CL(i-12:0/i-22:0/i-19:0/i-17:0); Coenzyme A; Cytidine monophosphate; Cytidine triphosphate; Dihydroxyacetone phosphate; Glycerol 3-phosphate; Hydrogen Ion; Isodocosanoyl-CoA; Isododecanoyl-CoA; LPA(i-12:0/0:0); NAD; NADH; PA(i-12:0/i-22:0); PG(i-12:0/i-22:0); PGP(i-12:0/i-22:0); Phosphate; Pyrophosphate; Water

References:
PMID 16678169, PMID 21173190, PMID 22409430, PMID 18238778, PMID 16460752, PMID 24549054, PMID 7772607, PMID 14702039, PMID 17974005